# Carbon metabolism - Streptomyces microflavus
KEGG pathway sfi01200
Organism: Streptomyces microflavus (Prokaryotes > Bacteria > Actinomycetota > Streptomyces)
The steps and any description are KEGG's general ones. This genome's genes are matched to them by orthology.
Class: Pathway map

Pentose phosphate pathway (Pentose phosphate cycle) (module M00004, complete in this genome):
1. beta-D-Glucose 6-phosphate => D-Glucono-1,5-lactone 6-phosphate. beta-D-Glucose 6-phosphate + NADP+ <=> D-Glucono-1,5-lactone 6-phosphate + NADPH + H+ (R02736, EC 1.1.1.363, 1.1.1.49). Catalysed by glucose-6-phosphate 1-dehydrogenase: SFUL_1493. Alternatively: beta-D-Glucose 6-phosphate + NAD+ <=> D-Glucono-1,5-lactone 6-phosphate + NADH + H+ (R10907, EC 1.1.1.363). Catalysed by glucose-6-phosphate 1-dehydrogenase: SFUL_1493.
2. D-Glucono-1,5-lactone 6-phosphate => 6-Phospho-D-gluconate. D-Glucono-1,5-lactone 6-phosphate + H2O <=> 6-Phospho-D-gluconate (R02035, EC 3.1.1.31). Catalysed by 6-phosphogluconolactonase: SFUL_1495; 6-phosphogluconolactonase: SFUL_6166.
3. 6-Phospho-D-gluconate => D-Ribulose 5-phosphate. 6-Phospho-D-gluconate + NADP+ <=> D-Ribulose 5-phosphate + CO2 + NADPH + H+ (R01528, EC 1.1.1.44). Catalysed by 6-phosphogluconate dehydrogenase: SFUL_3558, SFUL_6674. Alternatively: 6-Phospho-D-gluconate + NAD+ <=> D-Ribulose 5-phosphate + CO2 + NADH + H+ (R10221, EC 1.1.1.343). Catalysed by 6-phosphogluconate dehydrogenase: SFUL_3558, SFUL_6674.
4. D-Ribulose 5-phosphate <=> D-Xylulose 5-phosphate (R01529, EC 5.1.3.1). Catalysed by ribulose-phosphate 3-epimerase: SFUL_980.
5. From the product of step 3: D-Ribulose 5-phosphate <=> D-Ribose 5-phosphate. D-Ribose 5-phosphate <=> D-Ribulose 5-phosphate (R01056, EC 5.3.1.6). Catalysed by ribose 5-phosphate isomerase B: SFUL_2199.
6. D-Ribose 5-phosphate + D-Xylulose 5-phosphate <=> Sedoheptulose 7-phosphate + D-Glyceraldehyde 3-phosphate. Sedoheptulose 7-phosphate + D-Glyceraldehyde 3-phosphate <=> D-Ribose 5-phosphate + D-Xylulose 5-phosphate (R01641, EC 2.2.1.1). Catalysed by transketolase: SFUL_1491, SFUL_2207, SFUL_6569, SFUL_6570.
7. Sedoheptulose 7-phosphate + D-Glyceraldehyde 3-phosphate <=> D-Erythrose 4-phosphate + D-Fructose 6-phosphate (R08575, EC 2.2.1.2). Catalysed by transaldolase: SFUL_1492.
8. D-Erythrose 4-phosphate + D-Xylulose 5-phosphate <=> D-Fructose 6-phosphate + D-Glyceraldehyde 3-phosphate. D-Fructose 6-phosphate + D-Glyceraldehyde 3-phosphate <=> D-Erythrose 4-phosphate + D-Xylulose 5-phosphate (R01067, EC 2.2.1.1). Catalysed by transketolase: SFUL_1491, SFUL_2207, SFUL_6569, SFUL_6570.
9. D-Fructose 6-phosphate <=> alpha-D-Glucose 6-phosphate. alpha-D-Glucose 6-phosphate <=> D-Fructose 6-phosphate (R13199, EC 5.3.1.9). Catalysed by glucose-6-phosphate isomerase: SFUL_1500.
10. alpha-D-Glucose 6-phosphate <=> beta-D-Glucose 6-phosphate (R02739, EC 5.3.1.9). Catalysed by glucose-6-phosphate isomerase: SFUL_1500.

Glycolysis (Embden-Meyerhof pathway), glucose => pyruvate (module M00001, complete in this genome):
1. alpha-D-Glucose => alpha-D-Glucose 6-phosphate. ATP + alpha-D-Glucose <=> ADP + alpha-D-Glucose 6-phosphate (R01786, EC 2.7.1.2). Catalysed by glucokinase: SFUL_1700, SFUL_4087, SFUL_605, SFUL_6210. Alternatively: Polyphosphate + alpha-D-Glucose <=> Polyphosphate + alpha-D-Glucose 6-phosphate (R02189, EC 2.7.1.63). Catalysed by polyphosphate glucokinase: SFUL_4851.
2. alpha-D-Glucose 6-phosphate <=> D-Fructose 6-phosphate. Reaction R13199 (SFUL_1500), as in step 9 of module M00004.
3. D-Fructose 6-phosphate => D-Fructose 1,6-bisphosphate. ATP + D-Fructose 6-phosphate <=> ADP + D-Fructose 1,6-bisphosphate (R00756, EC 2.7.1.11). Catalysed by ATP-dependent phosphofructokinase / diphosphate-dependent phosphofructokinase: SFUL_5229, SFUL_777.
4. D-Fructose 1,6-bisphosphate <=> Glycerone phosphate + D-Glyceraldehyde 3-phosphate (R01068, EC 4.1.2.13). Catalysed by fructose-bisphosphate aldolase, class II: SFUL_3272, SFUL_9.
5. Glycerone phosphate <=> D-Glyceraldehyde 3-phosphate. D-Glyceraldehyde 3-phosphate <=> Glycerone phosphate (R01015, EC 5.3.1.1). Catalysed by triosephosphate isomerase (TIM): SFUL_1503.
6. D-Glyceraldehyde 3-phosphate <=> 3-Phospho-D-glyceroyl phosphate. D-Glyceraldehyde 3-phosphate + Orthophosphate + NAD+ <=> 3-Phospho-D-glyceroyl phosphate + NADH + H+ (R01061, EC 1.2.1.12). Catalysed by glyceraldehyde 3-phosphate dehydrogenase (phosphorylating): SFUL_1505, SFUL_154, SFUL_6554.
7. 3-Phospho-D-glyceroyl phosphate <=> 3-Phospho-D-glycerate. ATP + 3-Phospho-D-glycerate <=> ADP + 3-Phospho-D-glyceroyl phosphate (R01512, EC 2.7.2.3). Catalysed by phosphoglycerate kinase: SFUL_1504.
8. 3-Phospho-D-glycerate <=> 2-Phospho-D-glycerate. 2-Phospho-D-glycerate <=> 3-Phospho-D-glycerate (R01518, EC 5.4.2.11, 5.4.2.12). Catalysed by 2,3-bisphosphoglycerate-dependent phosphoglycerate mutase: SFUL_4039; 2,3-bisphosphoglycerate-independent phosphoglycerate mutase: SFUL_462.
9. 2-Phospho-D-glycerate <=> Phosphoenolpyruvate. 2-Phospho-D-glycerate <=> Phosphoenolpyruvate + H2O (R00658, EC 4.2.1.11). Catalysed by enolase 1/2/3: SFUL_2698, SFUL_4894.
10. Phosphoenolpyruvate => Pyruvate. ATP + Pyruvate <=> ADP + Phosphoenolpyruvate (R00200, EC 2.7.1.40). Catalysed by pyruvate kinase: SFUL_1559, SFUL_5226.

Citrate cycle (TCA cycle, Krebs cycle) (module M00009, complete in this genome):
1. Acetyl-CoA + Oxaloacetate <=> Citrate. Citrate + CoA <=> Acetyl-CoA + H2O + Oxaloacetate (R00351, EC 2.3.3.1). Catalysed by citrate synthase: SFUL_2288, SFUL_4263, SFUL_5746, SFUL_5747.
2. Citrate => Isocitrate. Citrate <=> cis-Aconitate + H2O (R01325, EC 4.2.1.3). Catalysed by aconitate hydratase: SFUL_5967. Then: Isocitrate <=> cis-Aconitate + H2O (R01900, EC 4.2.1.3). Catalysed by aconitate hydratase: SFUL_5967. Alternatively: Citrate <=> Isocitrate (R01324, EC 4.2.1.3). Catalysed by aconitate hydratase: SFUL_5967.
3. Isocitrate => 2-Oxoglutarate. Isocitrate + NADP+ <=> Oxalosuccinate + NADPH + H+ (R01899, EC 1.1.1.42). Catalysed by isocitrate dehydrogenase: SFUL_6256. Then: Oxalosuccinate <=> 2-Oxoglutarate + CO2 (R00268, EC 1.1.1.42). Catalysed by isocitrate dehydrogenase: SFUL_6256. Alternatively: Isocitrate + NADP+ <=> 2-Oxoglutarate + CO2 + NADPH + H+ (R00267, EC 1.1.1.42). Catalysed by isocitrate dehydrogenase: SFUL_6256.
4. 2-Oxoglutarate + Enzyme N6-(lipoyl)lysine => [Dihydrolipoyllysine-residue succinyltransferase] S-succinyldihydrolipoyllysine. 2-Oxoglutarate + Thiamin diphosphate <=> 3-Carboxy-1-hydroxypropyl-ThPP + CO2 (R00621, EC 1.2.4.2). Catalysed by multifunctional 2-oxoglutarate metabolism enzyme: SFUL_5103. Then: 3-Carboxy-1-hydroxypropyl-ThPP + Enzyme N6-(lipoyl)lysine <=> [Dihydrolipoyllysine-residue succinyltransferase] S-succinyldihydrolipoyllysine + Thiamin diphosphate (R03316, EC 1.2.4.2). Catalysed by multifunctional 2-oxoglutarate metabolism enzyme: SFUL_5103. Alternatively: 2-Oxoglutarate + Enzyme N6-(lipoyl)lysine <=> [Dihydrolipoyllysine-residue succinyltransferase] S-succinyldihydrolipoyllysine + CO2 (R01700, EC 1.2.4.2). Catalysed by multifunctional 2-oxoglutarate metabolism enzyme: SFUL_5103.
5. [Dihydrolipoyllysine-residue succinyltransferase] S-succinyldihydrolipoyllysine => Succinyl-CoA + Enzyme N6-(dihydrolipoyl)lysine. Succinyl-CoA + Enzyme N6-(dihydrolipoyl)lysine <=> CoA + [Dihydrolipoyllysine-residue succinyltransferase] S-succinyldihydrolipoyllysine (R02570, EC 2.3.1.61). Catalysed by multifunctional 2-oxoglutarate metabolism enzyme: SFUL_5103.
6. Enzyme N6-(dihydrolipoyl)lysine => Enzyme N6-(lipoyl)lysine. Enzyme N6-(dihydrolipoyl)lysine + NAD+ <=> Enzyme N6-(lipoyl)lysine + NADH + H+ (R07618, EC 1.8.1.4). Catalysed by dihydrolipoyl dehydrogenase: SFUL_1749.
* Alternative to steps 4-5: 2-Oxoglutarate <=> Succinyl-CoA. 2 Reduced ferredoxin + Succinyl-CoA + CO2 + 2 H+ <=> 2 Oxidized ferredoxin + 2-Oxoglutarate + CoA (R01197, EC 1.2.7.11, 1.2.7.3). Catalysed by 2-oxoglutarate/2-oxoacid ferredoxin oxidoreductase subunit alpha: SFUL_4414; 2-oxoglutarate/2-oxoacid ferredoxin oxidoreductase subunit beta: SFUL_4413.
7. Succinyl-CoA <=> Succinate. ATP + Succinate + CoA <=> ADP + Orthophosphate + Succinyl-CoA (R00405, EC 6.2.1.5). Catalysed by succinyl-CoA synthetase alpha subunit: SFUL_4611; succinyl-CoA synthetase beta subunit: SFUL_4610.
8. Succinate <=> Fumarate. Quinone + Succinate <=> Hydroquinone + Fumarate (R02164, EC 1.3.5.1). Catalysed by succinate dehydrogenase flavoprotein subunit: SFUL_4647, SFUL_6734; succinate dehydrogenase iron-sulfur subunit: SFUL_4646, SFUL_6735; succinate dehydrogenase cytochrome b subunit: SFUL_4649, SFUL_6733; succinate dehydrogenase membrane anchor subunit: SFUL_4648.
9. Fumarate <=> (S)-Malate. (S)-Malate <=> Fumarate + H2O (R01082, EC 4.2.1.2). Catalysed by fumarate hydratase, class I: SFUL_4841; fumarate hydratase, class II: SFUL_4838.
10. (S)-Malate <=> Oxaloacetate. (S)-Malate + NAD+ <=> Oxaloacetate + NADH + H+ (R00342, EC 1.1.1.37). Catalysed by malate dehydrogenase: SFUL_4622.

Glyoxylate cycle (module M00012, complete in this genome):
1. Acetyl-CoA + Oxaloacetate <=> Citrate. Reaction R00351 (SFUL_2288, SFUL_4263, SFUL_5746, SFUL_5747), as in step 1 of module M00009.
2. Citrate => cis-Aconitate. Reaction R01325 (SFUL_5967), as in step 2 of module M00009.
3. cis-Aconitate => Isocitrate. Reaction R01900 (SFUL_5967), as in step 2 of module M00009.
4. Isocitrate => Glyoxylate. Isocitrate <=> Succinate + Glyoxylate (R00479, EC 4.1.3.1). Catalysed by isocitrate/methylisocitrate lyase: SFUL_402.
5. Acetyl-CoA + Glyoxylate <=> (S)-Malate. (S)-Malate + CoA <=> Acetyl-CoA + H2O + Glyoxylate (R00472, EC 2.3.3.9). Catalysed by malate synthase: SFUL_401, SFUL_6186.
6. (S)-Malate <=> Oxaloacetate. Reaction R00342 (SFUL_4622), as in step 10 of module M00009.

Glycine cleavage system (module M00621, complete in this genome):
1. Glycine + Lipoylprotein <=> [Protein]-S8-aminomethyldihydrolipoyllysine + CO2 (R03425, EC 1.4.4.2). Catalysed by glycine cleavage system P protein (glycine dehydrogenase): SFUL_897.
2. [Protein]-S8-aminomethyldihydrolipoyllysine + Tetrahydrofolate <=> Dihydrolipoylprotein + 5,10-Methylenetetrahydrofolate + Ammonia (R04125, EC 2.1.2.10). Catalysed by glycine cleavage system T protein (aminomethyltransferase): SFUL_5328.
3. Dihydrolipoylprotein => Lipoylprotein. Dihydrolipoylprotein + NAD+ <=> Lipoylprotein + NADH + H+ (R03815, EC 1.8.1.4). Catalysed by dihydrolipoyl dehydrogenase: SFUL_1749.
4. From the substrate of step 2: Glycine + Tetrahydrofolate => Ammonia + 5,10-Methylenetetrahydrofolate. Glycine + Tetrahydrofolate + NAD+ <=> 5,10-Methylenetetrahydrofolate + Ammonia + CO2 + NADH + H+ (R01221, EC 1.4.1.27). Catalysed by glycine cleavage system P protein (glycine dehydrogenase): SFUL_897; dihydrolipoyl dehydrogenase: SFUL_1749; glycine cleavage system T protein (aminomethyltransferase): SFUL_5328; glycine cleavage system H protein: SFUL_5327.

Serine biosynthesis, glycerate-3P => serine (module M00020, complete in this genome):
1. 3-Phospho-D-glycerate => 3-Phosphonooxypyruvate. 3-Phospho-D-glycerate + NAD+ <=> 3-Phosphonooxypyruvate + NADH + H+ (R01513, EC 1.1.1.95). Catalysed by D-3-phosphoglycerate dehydrogenase / 2-oxoglutarate reductase: SFUL_5369.
2. 3-Phosphonooxypyruvate => O-Phospho-L-serine. O-Phospho-L-serine + 2-Oxoglutarate <=> 3-Phosphonooxypyruvate + L-Glutamate (R04173, EC 2.6.1.52). Catalysed by phosphoserine aminotransferase: SFUL_4230.
3. O-Phospho-L-serine => L-Serine. O-Phospho-L-serine + H2O <=> L-Serine + Orthophosphate (R00582, EC 3.1.3.3). Catalysed by phosphoserine phosphatase: SFUL_1380.

Propanoyl-CoA metabolism, propanoyl-CoA => succinyl-CoA (module M00741, complete in this genome):
1. Propanoyl-CoA => (S)-Methylmalonyl-CoA. ATP + Propanoyl-CoA + HCO3- <=> ADP + Orthophosphate + (S)-Methylmalonyl-CoA (R01859, EC 6.4.1.3). Catalysed by acetyl-CoA/propionyl-CoA/long-chain acyl-CoA carboxylase, biotin carboxylase, biotin carboxyl carrier protein: SFUL_3998, SFUL_4725; propionyl-CoA/long-chain acyl-CoA carboxylase carboxyl transferase subunit: SFUL_4730; acyl-CoA carboxylase epsilon subunit: SFUL_4729.
2. (S)-Methylmalonyl-CoA => (R)-Methylmalonyl-CoA. (R)-Methylmalonyl-CoA <=> (S)-Methylmalonyl-CoA (R02765, EC 5.1.99.1). Catalysed by methylmalonyl-CoA/ethylmalonyl-CoA epimerase: SFUL_5193.
3. (R)-Methylmalonyl-CoA <=> Succinyl-CoA (R00833, EC 5.4.99.2). Catalysed by methylmalonyl-CoA mutase: SFUL_381, SFUL_382.

Phosphate acetyltransferase-acetate kinase pathway, acetyl-CoA => acetate (module M00579, complete in this genome):
1. Acetyl-CoA <=> Acetyl phosphate. Acetyl-CoA + Orthophosphate <=> CoA + Acetyl phosphate (R00230, EC 2.3.1.8). Catalysed by phosphate acetyltransferase: SFUL_5228.
2. Acetyl phosphate <=> Acetate. ATP + Acetate <=> ADP + Acetyl phosphate (R00315, EC 2.7.2.1). Catalysed by acetate kinase: SFUL_5227.

Reductive pentose phosphate cycle (Calvin cycle) (module M00165, partly present):
1. CO2 + D-Ribulose 1,5-bisphosphate => 3-Phospho-D-glycerate. Reaction R00024. No gene is listed for this step.
2. 3-Phospho-D-glycerate <=> 3-Phospho-D-glyceroyl phosphate. Reaction R01512 (SFUL_1504), as in step 7 of module M00001.
3. 3-Phospho-D-glyceroyl phosphate <=> D-Glyceraldehyde 3-phosphate. Reaction R01061 (SFUL_1505, SFUL_154, SFUL_6554), as in step 6 of module M00001.
4. D-Glyceraldehyde 3-phosphate <=> Glycerone phosphate. Reaction R01015 (SFUL_1503), as in step 5 of module M00001.
5. D-Glyceraldehyde 3-phosphate + Glycerone phosphate <=> D-Fructose 1,6-bisphosphate. Reaction R01068 (SFUL_3272, SFUL_9), as in step 4 of module M00001.
6. D-Fructose 1,6-bisphosphate => D-Fructose 6-phosphate. D-Fructose 1,6-bisphosphate + H2O <=> D-Fructose 6-phosphate + Orthophosphate (R00762, EC 3.1.3.11). Catalysed by fructose-1,6-bisphosphatase II: SFUL_4844.
7. D-Fructose 6-phosphate + D-Glyceraldehyde 3-phosphate <=> D-Erythrose 4-phosphate + D-Xylulose 5-phosphate. Reaction R01067 (SFUL_1491, SFUL_2207, SFUL_6569, SFUL_6570), as in step 8 of module M00004.
8. D-Erythrose 4-phosphate + Glycerone phosphate => Sedoheptulose 1,7-bisphosphate. Sedoheptulose 1,7-bisphosphate <=> Glycerone phosphate + D-Erythrose 4-phosphate (R01829, EC 4.1.2.13). Catalysed by fructose-bisphosphate aldolase, class II: SFUL_3272, SFUL_9.
9. From the product of step 7: D-Erythrose 4-phosphate + D-Fructose 6-phosphate <=> Sedoheptulose 7-phosphate + D-Glyceraldehyde 3-phosphate. Reaction R08575 (SFUL_1492), as in step 7 of module M00004.
10. From the product of step 8: Sedoheptulose 1,7-bisphosphate => Sedoheptulose 7-phosphate. Reaction R01845. No gene is listed for this step.
11. Sedoheptulose 7-phosphate + D-Glyceraldehyde 3-phosphate <=> D-Ribose 5-phosphate + D-Xylulose 5-phosphate. Reaction R01641 (SFUL_1491, SFUL_2207, SFUL_6569, SFUL_6570), as in step 6 of module M00004.
12. D-Ribose 5-phosphate <=> D-Ribulose 5-phosphate. Reaction R01056 (SFUL_2199), as in step 5 of module M00004.
13. From the product of step 11: D-Xylulose 5-phosphate <=> D-Ribulose 5-phosphate. Reaction R01529 (SFUL_980), as in step 4 of module M00004.
14. D-Ribulose 5-phosphate => D-Ribulose 1,5-bisphosphate. Reaction R01523. No gene is listed for this step.

Reductive citrate cycle (Arnon-Buchanan cycle) (module M00173, partly present):
1. Acetyl-CoA <=> Pyruvate. 2 Reduced ferredoxin + Acetyl-CoA + CO2 + 2 H+ <=> 2 Oxidized ferredoxin + Pyruvate + CoA (R01196, EC 1.2.7.11). Catalysed by 2-oxoglutarate/2-oxoacid ferredoxin oxidoreductase subunit alpha: SFUL_4414; 2-oxoglutarate/2-oxoacid ferredoxin oxidoreductase subunit beta: SFUL_4413.
2. Pyruvate => Phosphoenolpyruvate. ATP + Pyruvate + Orthophosphate <=> AMP + Phosphoenolpyruvate + Diphosphate (R00206, EC 2.7.9.1). Catalysed by pyruvate, orthophosphate dikinase: SFUL_2035.
3. Phosphoenolpyruvate => Oxaloacetate. Orthophosphate + Oxaloacetate <=> H2O + Phosphoenolpyruvate + CO2 (R00345, EC 4.1.1.31). Catalysed by phosphoenolpyruvate carboxylase: SFUL_2752.
4. Oxaloacetate <=> (S)-Malate. Reaction R00342 (SFUL_4622), as in step 10 of module M00009.
5. (S)-Malate <=> Fumarate. Reaction R01082 (SFUL_4841, SFUL_4838), as in step 9 of module M00009.
6. Fumarate <=> Succinate. Reaction R02164 (SFUL_4647, SFUL_6734, SFUL_4646, SFUL_6735, SFUL_4649, SFUL_6733, SFUL_4648), as in step 8 of module M00009.
7. Succinate <=> Succinyl-CoA. Reaction R00405 (SFUL_4611, SFUL_4610), as in step 7 of module M00009.
8. Succinyl-CoA <=> 2-Oxoglutarate. Reaction R01197 (SFUL_4414, SFUL_4413), as in the alternative to steps 4-5 of module M00009.
9. 2-Oxoglutarate <=> Isocitrate. Reaction R00267 (SFUL_6256), as in step 3 of module M00009.
10. Isocitrate => cis-Aconitate. Reaction R01900 (SFUL_5967), as in step 2 of module M00009.
11. cis-Aconitate => Citrate. Reaction R01325 (SFUL_5967), as in step 2 of module M00009.
12. Citrate => (3S)-Citryl-CoA. Reaction R01322. No gene is listed for this step.
13. (3S)-Citryl-CoA => Oxaloacetate + Acetyl-CoA. Reaction R00354. No gene is listed for this step.

Semi-phosphorylative Entner-Doudoroff pathway, gluconate => glycerate-3P (module M00308, partly present):
1. D-Gluconic acid => 2-Dehydro-3-deoxy-D-gluconate. Reaction R01538. No gene is listed for this step.
2. 2-Dehydro-3-deoxy-D-gluconate => 2-Dehydro-3-deoxy-6-phospho-D-gluconate. ATP + 2-Dehydro-3-deoxy-D-gluconate <=> ADP + 2-Dehydro-3-deoxy-6-phospho-D-gluconate (R01541, EC 2.7.1.45). Catalysed by 2-dehydro-3-deoxygluconokinase: SFUL_4791.
3. 2-Dehydro-3-deoxy-6-phospho-D-gluconate <=> D-Glyceraldehyde 3-phosphate + Pyruvate (R05605, EC 4.1.2.14). Catalysed by 2-dehydro-3-deoxyphosphogluconate aldolase / (4S)-4-hydroxy-2-oxoglutarate aldolase: SFUL_1876.
4. D-Glyceraldehyde 3-phosphate <=> 3-Phospho-D-glyceroyl phosphate. Reaction R01061 (SFUL_1505, SFUL_154, SFUL_6554), as in step 6 of module M00001.
5. 3-Phospho-D-glyceroyl phosphate <=> 3-Phospho-D-glycerate. Reaction R01512 (SFUL_1504), as in step 7 of module M00001.

Further reactions:
* Acetyl-CoA => Malonyl-CoA. ATP + Acetyl-CoA + HCO3- <=> ADP + Orthophosphate + Malonyl-CoA (R00742, EC 6.4.1.2). Catalysed by acetyl-CoA/propionyl-CoA/long-chain acyl-CoA carboxylase, biotin carboxylase, biotin carboxyl carrier protein: SFUL_3998, SFUL_4725.
* 3-Hydroxypropionyl-CoA => Propenoyl-CoA. 3-Hydroxypropionyl-CoA <=> Propenoyl-CoA + H2O (R03045, EC 4.2.1.17). Catalysed by 3-hydroxyacyl-CoA dehydrogenase / enoyl-CoA hydratase / 3-hydroxybutyryl-CoA epimerase: SFUL_6502.
* Crotonoyl-CoA <=> (S)-3-Hydroxybutanoyl-CoA. (S)-3-Hydroxybutanoyl-CoA <=> Crotonoyl-CoA + H2O (R03026, EC 4.2.1.17). Catalysed by 3-hydroxyacyl-CoA dehydrogenase / enoyl-CoA hydratase / 3-hydroxybutyryl-CoA epimerase: SFUL_6502.
* (S)-3-Hydroxybutanoyl-CoA <=> Acetoacetyl-CoA. (S)-3-Hydroxybutanoyl-CoA + NAD+ <=> Acetoacetyl-CoA + NADH + H+ (R01975, EC 1.1.1.35). Catalysed by 3-hydroxyacyl-CoA dehydrogenase / enoyl-CoA hydratase / 3-hydroxybutyryl-CoA epimerase: SFUL_6502.
* Acetoacetyl-CoA <=> Acetyl-CoA. 2 Acetyl-CoA <=> CoA + Acetoacetyl-CoA (R00238, EC 2.3.1.9). Catalysed by acetyl-CoA C-acetyltransferase: SFUL_1585, SFUL_1916, SFUL_2685, SFUL_2933, SFUL_322, SFUL_5194, SFUL_6086, SFUL_6501.
* (2S)-Ethylmalonyl-CoA <=> (2R)-Ethylmalonyl-CoA (R09979, EC 5.1.99.1). Catalysed by methylmalonyl-CoA/ethylmalonyl-CoA epimerase: SFUL_5193.
* (2R)-Ethylmalonyl-CoA <=> (2S)-Methylsuccinyl-CoA (R09292, EC 5.4.99.63). Catalysed by ethylmalonyl-CoA mutase: SFUL_6326.
* Hydrogen peroxide => Oxygen. 2 Hydrogen peroxide <=> Oxygen + 2 H2O (R00009, EC 1.11.1.6). Catalysed by catalase: SFUL_5022, SFUL_5415, SFUL_6157.
* Glycine => L-Serine. 5,10-Methylenetetrahydrofolate + Glycine + H2O <=> Tetrahydrofolate + L-Serine (R00945, EC 2.1.2.1). Catalysed by glycine hydroxymethyltransferase: SFUL_5163, SFUL_5326, SFUL_6151.
* (S)-Malate <=> Pyruvate. (S)-Malate + NAD+ <=> Pyruvate + CO2 + NADH + H+ (R00214, EC 1.1.1.38). Catalysed by malate dehydrogenase (oxaloacetate-decarboxylating): SFUL_2554, SFUL_5093.
* 5,10-Methylenetetrahydromethanopterin => 5-Methyl-5,6,7,8-tetrahydromethanopterin. 5,10-Methylenetetrahydromethanopterin + Reduced coenzyme F420 <=> 5-Methyl-5,6,7,8-tetrahydromethanopterin + Coenzyme F420 (R04464, EC 1.5.98.2). Catalysed by 5,10-methylenetetrahydromethanopterin reductase: SFUL_290.
* Acetate => Acetyl-CoA. ATP + Acetate + CoA <=> AMP + Diphosphate + Acetyl-CoA (R00235, EC 6.2.1.1). Catalysed by acetyl-CoA synthetase: SFUL_3153, SFUL_6139.
* 10-Formyltetrahydrofolate => 5,10-Methenyltetrahydrofolate. 5,10-Methenyltetrahydrofolate + H2O <=> 10-Formyltetrahydrofolate + H+ (R01655, EC 3.5.4.9). Catalysed by methylenetetrahydrofolate dehydrogenase (NADP+) / methenyltetrahydrofolate cyclohydrolase: SFUL_4619.
* 5,10-Methenyltetrahydrofolate => 5,10-Methylenetetrahydrofolate. 5,10-Methylenetetrahydrofolate + NADP+ <=> 5,10-Methenyltetrahydrofolate + NADPH (R01220, EC 1.5.1.5). Catalysed by methylenetetrahydrofolate dehydrogenase (NADP+) / methenyltetrahydrofolate cyclohydrolase: SFUL_4619.
* 5,10-Methylenetetrahydrofolate => 5-Methyltetrahydrofolate. 5-Methyltetrahydrofolate + NAD+ <=> 5,10-Methylenetetrahydrofolate + NADH + H+ (R07168, EC 1.5.1.54). Catalysed by methylenetetrahydrofolate reductase (NADH): SFUL_1678, SFUL_5941.
* Propanoyl-CoA => Propenoyl-CoA. Propanoyl-CoA + Oxygen <=> Propenoyl-CoA + Hydrogen peroxide (R12356, EC 1.3.3.6). Catalysed by acyl-CoA oxidase: SFUL_2327, SFUL_504, SFUL_531, SFUL_736.
* 3-Oxopropanoate => Acetyl-CoA. 3-Oxopropanoate + CoA + NAD+ <=> Acetyl-CoA + CO2 + NADH + H+ (R00705, EC 1.2.1.18, 1.2.1.27). Catalysed by malonate-semialdehyde dehydrogenase (acetylating) / methylmalonate-semialdehyde dehydrogenase: SFUL_2275, SFUL_6266.
* 3-Oxopropanoate => Acetyl-CoA. 3-Oxopropanoate + CoA + NADP+ <=> Acetyl-CoA + CO2 + NADPH + H+ (R00706, EC 1.2.1.18). Catalysed by malonate-semialdehyde dehydrogenase (acetylating) / methylmalonate-semialdehyde dehydrogenase: SFUL_2275, SFUL_6266.
* O-Acetyl-L-serine + Hydrogen sulfide => L-Cysteine. O-Acetyl-L-serine + Hydrogen sulfide <=> L-Cysteine + Acetate (R00897, EC 2.5.1.47). Catalysed by cysteine synthase: SFUL_589.
* D-Ribose 5-phosphate <=> 5-Phospho-alpha-D-ribose 1-diphosphate. ATP + D-Ribose 5-phosphate <=> AMP + 5-Phospho-alpha-D-ribose 1-diphosphate (R01049, EC 2.7.6.1). Catalysed by ribose-phosphate pyrophosphokinase: SFUL_2748.
* 2-Oxoglutarate <=> L-Glutamate. L-Glutamate + NADP+ + H2O <=> 2-Oxoglutarate + Ammonia + NADPH + H+ (R00248, EC 1.4.1.3). Catalysed by glutamate dehydrogenase (NAD(P)+): SFUL_3354.
* (Z)-But-2-ene-1,2,3-tricarboxylate <=> (2S,3R)-3-Hydroxybutane-1,2,3-tricarboxylate. (2S,3R)-3-Hydroxybutane-1,2,3-tricarboxylate <=> (Z)-But-2-ene-1,2,3-tricarboxylate + H2O (R04425, EC 4.2.1.99). Catalysed by aconitate hydratase A / 2-methylisocitrate dehydratase: SFUL_5967.
* Pyruvate => Acetyl-CoA. Pyruvate + CoA + NAD+ <=> Acetyl-CoA + CO2 + NADH + H+ (R00209, EC 1.2.1.104). Catalysed by pyruvate dehydrogenase E1 component: SFUL_1752, SFUL_1952; dihydrolipoyl dehydrogenase: SFUL_1749; pyruvate dehydrogenase E2 component (dihydrolipoyllysine-residue acetyltransferase): SFUL_1750.
* Butanoyl-CoA => Crotonoyl-CoA. Butanoyl-CoA + FAD <=> FADH2 + Crotonoyl-CoA (R01175, EC 1.3.3.6). Catalysed by acyl-CoA oxidase: SFUL_2327, SFUL_504, SFUL_531, SFUL_736.
* Crotonoyl-CoA => Butanoyl-CoA. Butanoyl-CoA + NADP+ <=> Crotonoyl-CoA + NADPH + H+ (R09738, EC 1.3.1.86). Catalysed by crotonyl-CoA reductase: SFUL_6327.
* (S)-3-Hydroxybutanoyl-CoA <=> Acetoacetyl-CoA. (S)-3-Hydroxybutanoyl-CoA + NADP+ <=> Acetoacetyl-CoA + NADPH + H+ (R01976, EC 1.1.1.157). Catalysed by 3-hydroxybutyryl-CoA dehydrogenase: SFUL_1111, 3-hydroxybutyryl-CoA dehydrogenase (SFUL_400), SFUL_5180, SFUL_6082, SFUL_6331.
* 2-Oxoglutarate => Succinyl-CoA. 2-Oxoglutarate + CoA + NAD+ <=> Succinyl-CoA + CO2 + NADH + H+ (R08549, EC 1.2.1.105). Catalysed by dihydrolipoyl dehydrogenase: SFUL_1749; multifunctional 2-oxoglutarate metabolism enzyme: SFUL_5103.
* alpha-D-Glucose 6-phosphate <=> beta-D-Fructose 6-phosphate (R02740, EC 5.3.1.9). Catalysed by glucose-6-phosphate isomerase: SFUL_1500.
* L-Serine => Ammonia + Pyruvate. L-Serine <=> Pyruvate + Ammonia (R00220, EC 4.3.1.17, 4.3.1.19). Catalysed by L-serine dehydratase: SFUL_5325; threonine dehydratase: SFUL_4763.
* D-Gluconic acid => 6-Phospho-D-gluconate. ATP + D-Gluconic acid <=> ADP + 6-Phospho-D-gluconate (R01737, EC 2.7.1.12). Catalysed by gluconokinase: SFUL_1202.
* Formaldehyde => Formate. S-(Hydroxymethyl)glutathione + NAD+ <=> S-Formylglutathione + NADH + H+ (R06983, EC 1.1.1.284). Catalysed by S-(hydroxymethyl)glutathione dehydrogenase / alcohol dehydrogenase: SFUL_1238, SFUL_1884.

Modules complete in this genome:
* Serine biosynthesis, glycerate-3P => serine (M00020)
* Citrate cycle, first carbon oxidation, oxaloacetate => 2-oxoglutarate (M00010)
* Citrate cycle, second carbon oxidation, 2-oxoglutarate => oxaloacetate (M00011)
* Glyoxylate cycle (M00012)
* Glycolysis, core module involving three-carbon compounds (M00002)
* Pentose phosphate pathway (Pentose phosphate cycle) (M00004)
* PRPP biosynthesis, ribose-5P => PRPP (M00005)
* Pentose phosphate pathway, oxidative phase, glucose-6P => ribulose-5P (M00006)
* Glycolysis (Embden-Meyerhof pathway), glucose => pyruvate (M00001)
* Pentose phosphate pathway, non-oxidative phase, fructose-6P => ribose-5P (M00007)
* Citrate cycle (TCA cycle, Krebs cycle) (M00009)
* Propanoyl-CoA metabolism, propanoyl-CoA => succinyl-CoA (M00741)
* Glycine cleavage system (M00621)
* Phosphate acetyltransferase-acetate kinase pathway, acetyl-CoA => acetate (M00579)
* CAM (Crassulacean acid metabolism), dark (M00168)
* Pyruvate oxidation, pyruvate => acetyl-CoA (M00307)
